AGORA2 Escherichia coli 93 0624: Pyrimidine synthesis
Organism: Escherichia coli 93 0624
23 reactions and 21 genes.

1. Carbamoyl-Phosphate Synthase (Glutamine-Hydrolysing) (CBPS), EC 6.3.5.5
   2 ATP + L-glutamine + Water + Bicarbonate => 2 ADP + Carbamoyl phosphate + L-glutamate + 2 proton + hydrogenphosphate  (cytosol)
   Genes: 869680.4.1624_1.peg or 869680.4.1625_4.peg

2. aspartate carbamoyltransferase (ASPCT), EC 2.1.3.2
   L-aspartate + Carbamoyl phosphate => N-Carbamoyl-L-aspartate + proton + hydrogenphosphate  (cytosol)
   Genes: 869680.4.3006_5.peg

3. Dihydroorotase (DHORTS), EC 3.5.2.3
   (S)-dihydroorotate + Water <=> N-Carbamoyl-L-aspartate + proton  (cytosol)
   Genes: 869680.4.766_6.peg

4. CTP Synthase (Glutamine) (CTPS2), EC 6.3.4.2
   ATP + L-glutamine + Water + UTP => ADP + CTP + L-glutamate + 2 proton + hydrogenphosphate  (cytosol)
   Genes: 869680.4.4421_19.peg

5. dihydoorotic acid dehydrogenase (quinone8) (DHORD2), EC 1.3.5.2
   (S)-dihydroorotate + Ubiquinone-8 => Orotate + Ubiquinol-8  (cytosol)
   Genes: 869680.4.947_12.peg

6. Orotidine-5-phosphate pyrophosphate phosphoribosyltransferase (OROTPT), EC 2.4.2.10
   Orotate + 5-Phospho-alpha-D-ribose 1-diphosphate => Orotidine 5-phosphate + Diphosphate  (cytosol)
   Genes: 869680.4.3822_13.peg

7. Orotidine-5-Phosphate Decarboxylase (OMPDC), EC 4.1.1.23
   proton + Orotidine 5-phosphate => Carbon dioxide + UMP  (cytosol)
   Genes: 869680.4.1381_14.peg

8. dihydroorotic acid (menaquinone-8) (DHORD5), EC 1.3.5.2
   (S)-dihydroorotate + Menaquinone 8 => Menaquinol 8 + Orotate  (cytosol)
   Genes: 869680.4.947_12.peg

9. Uridine Kinase (ATP:Uridine) (URIK1), EC 2.7.1.213, 2.7.1.48
   ATP + Uridine => ADP + proton + UMP  (cytosol)
   Genes: EC930624_RS14815 or WP_001295424.1 or (EC930624_RS04110 or WP_000808376.1)

10. cytidine kinase (dCTP:Cytidine) (URIK10), EC 2.7.1.48
   Cytidine + dCTP => CMP + dCDP + proton  (cytosol)
   Genes: EC930624_RS14815 or (WP_000808376.1 or EC930624_RS04110)

11. cytidine kinase (dUTP:Cytidine) (URIK11), EC 2.7.1.48
   Cytidine + dUTP => CMP + dUDP + proton  (cytosol)
   Genes: EC930624_RS14815 or (WP_000808376.1 or EC930624_RS04110)

12. cytidine kinase (dATP:Cytidine) (URIK12), EC 2.7.1.48
   Cytidine + dATP => CMP + dADP + proton  (cytosol)
   Genes: EC930624_RS14815 or (WP_000808376.1 or EC930624_RS04110)

13. cytidine kinase (dGTP:Cytidine) (URIK13), EC 2.7.1.48
   Cytidine + dGTP => CMP + dGDP + proton  (cytosol)
   Genes: EC930624_RS14815 or (WP_000808376.1 or EC930624_RS04110)

14. cytidine kinase (dTTP:Cytidine) (URIK14), EC 2.7.1.48
   Cytidine + dTTP => CMP + dTDP + proton  (cytosol)
   Genes: EC930624_RS14815 or (EC930624_RS04110 or WP_000808376.1)

15. uridine kinase (GTP:Uridine) (URIK2), EC 2.7.1.48
   GTP + Uridine => GDP + proton + UMP  (cytosol)
   Genes: EC930624_RS14815 or WP_001295424.1 or (EC930624_RS04110 or WP_000808376.1)

16. uridine kinase (ITP:Uridine) (URIK3), EC 2.7.1.48
   ITP(3-) + Uridine => proton + IDP(3-) + UMP  (cytosol)
   Genes: EC930624_RS14815 or WP_001295424.1 or (WP_000808376.1 or EC930624_RS04110)

17. uridine kinase (UTP:Uridine) (URIK4), EC 2.7.1.48
   Uridine + UTP => proton + UDP + UMP  (cytosol)
   Genes: EC930624_RS14815 or (WP_000808376.1 or EC930624_RS04110)

18. uridine kinase (dCTP:Uridine) (URIK5), EC 2.7.1.48
   dCTP + Uridine => dCDP + proton + UMP  (cytosol)
   Genes: EC930624_RS14815 or (WP_000808376.1 or EC930624_RS04110)

19. uridine kinase (dUTP:Uridine) (URIK6), EC 2.7.1.48
   dUTP + Uridine => dUDP + proton + UMP  (cytosol)
   Genes: EC930624_RS14815 or (EC930624_RS04110 or WP_000808376.1)

20. uridine kinase (dATP:Uridine) (URIK7), EC 2.7.1.48
   dATP + Uridine => dADP + proton + UMP  (cytosol)
   Genes: EC930624_RS14815 or (EC930624_RS04110 or WP_000808376.1)

21. uridine kinase (dGTP:Uridine) (URIK8), EC 2.7.1.48
   dGTP + Uridine => dGDP + proton + UMP  (cytosol)
   Genes: EC930624_RS14815 or (EC930624_RS04110 or WP_000808376.1)

22. uridine kinase (dTTP:Uridine) (URIK9), EC 2.7.1.48
   dTTP + Uridine => dTDP + proton + UMP  (cytosol)
   Genes: EC930624_RS14815 or (EC930624_RS04110 or WP_000808376.1)

23. yUMP synthetase (YUMPS), EC 4.2.1.70
   alpha-D-Ribose 5-phosphate + uracil <=> Water + Pseudouridine 5-phosphate  (cytosol)
   Genes: (EC930624_RS16110 and EC930624_RS11000) or (EC930624_RS15515 and EC930624_RS17175 and EC930624_RS09305 and (EC930624_RS21175 or WP_000846343.1) and EC930624_RS21420 and EC930624_RS18155)

Genes: 869680.4.3006_5.peg, 869680.4.1624_1.peg, 869680.4.1625_4.peg, 869680.4.4421_19.peg, 869680.4.947_12.peg, 869680.4.766_6.peg, 869680.4.1381_14.peg, 869680.4.3822_13.peg, EC930624_RS14815, WP_001295424.1, EC930624_RS04110, WP_000808376.1, EC930624_RS16110, EC930624_RS11000, EC930624_RS15515, EC930624_RS17175, EC930624_RS09305, EC930624_RS21175, WP_000846343.1, EC930624_RS21420, EC930624_RS18155